AGORA 1.03 Porphyromonas asaccharolytica DSM 20707: Pentose phosphate pathway
Organism: Porphyromonas asaccharolytica DSM 20707
12 reactions and 11 genes.

1. 6-Phosphogluconolactonase, EC 3.1.1.31
   6-phospho-D-glucono-1,5-lactone + H2O → 6-Phospho-D-gluconate + H+  (cytosol)
   Genes: 879243.3.peg.470

2. Phosphopentomutase, EC 5.4.2, 5.4.2.2, 5.4.2.7
   alpha-D-Ribose 1-phosphate ⇌ alpha-D-Ribose 5-phosphate  (cytosol)
   Genes: g.3543.peg.1446

3. Phosphoribosylpyrophosphate Synthetase, EC 2.7.6.1
   ATP + alpha-D-Ribose 5-phosphate ⇌ AMP + H+ + 5-Phospho-alpha-D-ribose 1-diphosphate  (cytosol)
   Genes: g.3543.peg.1531

4. Ribose-5-Phosphate Isomerase, EC 5.3.1.6
   alpha-D-Ribose 5-phosphate ⇌ D-ribulose 5-phosphate(2-)  (cytosol)
   Genes: 879243.3.peg.1203

5. Ribulose 5-Phosphate 3-Epimerase, EC 5.1.3.1
   D-ribulose 5-phosphate(2-) ⇌ D-xylulose 5-phosphate(2-)  (cytosol)
   Genes: g.3543.peg.394 or g.3543.peg.618

6. Transketolase, EC 2.2.1.1
   alpha-D-Ribose 5-phosphate + D-xylulose 5-phosphate(2-) ⇌ Glyceraldehyde 3-phosphate + Sedoheptulose 7-phosphate  (cytosol)
   Genes: 879243.3.peg.243

7. 2-Deoxy-D-ribose-5-phosphate acetaldehyde-lyase
   2-deoxy-D-ribose 5-phosphate(2-) ⇌ acetaldehyde + Glyceraldehyde 3-phosphate  (cytosol)
   Genes: g.3543.peg.1646

8. Transaldolase, EC 2.2.1.2
   Glyceraldehyde 3-phosphate + Sedoheptulose 7-phosphate ⇌ D-Erythrose 4-phosphate + D-Fructose 6-phosphate  (cytosol)
   Genes: 879243.3.peg.487

9. Sedoheptulose 1,7-bisphosphate D-glyceraldehyde-3-phosphate-lyase, EC 4.1.2, 4.1.2.13
   Sedoheptulose 1,7-bisphosphate ⇌ Dihydroxyacetone phosphate + D-Erythrose 4-phosphate  (cytosol)
   Genes: g.3543.peg.1

10. Transketolase, EC 2.2.1.1
   D-Erythrose 4-phosphate + D-xylulose 5-phosphate(2-) ⇌ D-Fructose 6-phosphate + Glyceraldehyde 3-phosphate  (cytosol)
   Genes: 879243.3.peg.243

11. ATPSedoheptulose 7-phosphate 1-phosphotransferase, EC 2.7.1, 2.7.1.11
   ATP + Sedoheptulose 7-phosphate → ADP + H+ + Sedoheptulose 1,7-bisphosphate  (cytosol)
   Genes: g.3543.peg.472

12. 2-Deoxy-D-Ribose 1-Phosphate 1, 5-Phosphomutase Ec:5.4.2.7
   2-Deoxy-D-ribose 1-phosphate ⇌ 2-deoxy-D-ribose 5-phosphate(2-)  (cytosol)
   Genes: g.3543.peg.1446